Cysteine and methionine metabolism in Pseudomonas fluorescens
Subsystem of Pseudomonas_fluorescens_SBW25_SEED_model (auz107/DS_Lab), a genome-scale metabolic model of Pseudomonas fluorescens. It holds 15 reactions and 22 genes.
The model file names no subsystems; reactions are grouped by the subsystem or pathway that their identifiers have in BiGG, VMH, KEGG or MetaCyc, so a group may be only a fragment of its pathway.

1. 5-Methylthio-5-deoxy-D-ribose-1-phosphate ketol-isomerase (rxn03057_c0), EC 5.3.1.23
   methylthioribose-1-phosphate <=> methylthioribulose-1-phosphate  (cytosol)
   Genes: kb|g.392.peg.263

2. 1,2-dihydroxy-5-(methylthio)pent-1-en-3-one:oxygen oxidoreductase (rxn05092_c0), EC 1.13.11.54
   1,2-dihydroxy-3-keto-5-methylthiopentene + O2 => Formate + 4-methylthio 2-oxobutyrate + H+  (cytosol)
   Genes: kb|g.392.peg.3533

3. serine O-acetyltransferase (rxn00423_c0), EC 2.3.1.30
   Acetyl-CoA + L-Serine => O-Acetyl-L-serine + CoA  (cytosol)
   Genes: kb|g.392.peg.4713 or kb|g.392.peg.4351 or kb|g.392.peg.4620

4. O3-Acetyl-L-serine acetate-lyase (adding hydrogen sulfide) (rxn00649_c0), EC 2.5.1.47
   O-Acetyl-L-serine + H2S => L-Cysteine + H+ + Acetate  (cytosol)
   Genes: kb|g.392.peg.4164 or kb|g.392.peg.4509 or kb|g.392.peg.521 or kb|g.392.peg.191

5. L-Cysteine L-homocysteine-lyase (deaminating) (rxn00566_c0), EC 4.1.99.1
   H2O + L-Cysteine => NH3 + Pyruvate + H2S  (cytosol)
   Genes: kb|g.392.peg.1275 or kb|g.392.peg.2616

6. O-Acetyl-L-homoserine acetate-lyase (adding methanethiol) (rxn00952_c0), EC 4.2.99.10
   O-Acetyl-L-homoserine + H2S => Homocysteine + H+ + Acetate  (cytosol)
   Genes: kb|g.392.peg.5462 or kb|g.392.peg.3512 or kb|g.392.peg.2406

7. 5-Methyltetrahydropteroyltri-L-glutamate:L-homocysteine (rxn03052_c0), EC 2.1.1.14
   Homocysteine + 5-Methyltetrahydropteroyltri-L-glutamate <=> L-Methionine + Tetrahydropteroyltri-L-glutamate  (cytosol)
   Genes: kb|g.392.peg.3891

8. 5-Methyltetrahydrofolate:L-homocysteine S-methyltransferase (rxn00693_c0), EC 2.1.1.14
   Homocysteine + 5-Methyltetrahydrofolate <=> L-Methionine + Tetrahydrofolate  (cytosol)
   Genes: kb|g.392.peg.2250

9. ATP:L-methione S-adenosyltransferase (rxn00126_c0), EC 2.5.1.6
   L-Methionine + H2O + ATP => S-Adenosyl-L-methionine + PPi + Phosphate  (cytosol)
   Genes: kb|g.392.peg.5066

10. S-Adenosyl-L-methionine:L-homocysteine S-methyltransferase (rxn00452_c0), EC 2.1.1.10
   S-Adenosyl-L-methionine + Homocysteine => L-Methionine + S-Adenosyl-homocysteine + H+  (cytosol)
   Genes: kb|g.392.peg.1944

11. S-Adenosyl-L-homocysteine hydrolase (rxn00141_c0), EC 3.3.1.1
   S-Adenosyl-homocysteine + H2O <=> Homocysteine + Adenosine  (cytosol)
   Genes: kb|g.392.peg.5911

12. L-methionine:oxidized-thioredoxin S-oxidoreductase (rxn06077_c0), EC 1.8.4.13
   L-Methionine + trdox + H2O <=> L-Methionine S-oxide + trdrd  (cytosol)
   Genes: kb|g.392.peg.5491 or kb|g.392.peg.3363

13. O-Acetyl-L-homoserine acetate-lyase (adding methanethiol) (rxn06078_c0), EC 2.5.1.49
   O-Acetyl-L-homoserine + H2S2O3 + trdrd => trdox + Homocysteine + Sulfite + Acetate  (cytosol)
   Genes: kb|g.392.peg.5462 or kb|g.392.peg.3512 or kb|g.392.peg.2406

14. O-Succinyl-L-homoserine succinate-lyase (adding cysteine) (rxn05957_c0), EC 2.5.1.48
   O-Succinyl-L-homoserine + H2S => Homocysteine + Succinate + H+  (cytosol)
   Genes: kb|g.392.peg.5462 or kb|g.392.peg.3512

15. Acetyl-CoA:L-homoserine O-acetyltransferase (rxn01303_c0), EC 2.3.1.31
   Acetyl-CoA + L-Homoserine => CoA + O-Acetyl-L-homoserine  (cytosol)
   Genes: kb|g.392.peg.5019